One subsystem of 177416.18 (emmamglass/PATHGENN), a genome-scale metabolic model of Francisella tularensis subsp. tularensis SCHU S4: 20 reactions and 21 genes.
The model file names no subsystems; reactions are grouped by the subsystem or pathway that their identifiers have in BiGG, VMH, KEGG or MetaCyc, so a group may be only a fragment of its pathway.
Identifiers like wba:UR17_C0001G0511 are KEGG genes, often of other species, which seem to stand in for this genome's matching genes.

reaction | equation | compartment | EC | gene rule | PMID
R05614 | S-Adenosyl-L-methionine + 2-Octaprenyl-3-methyl-5-hydroxy-6-methoxy-1,4-benzoquinone <-> S-Adenosyl-homocysteine + 3 H+ + Ubiquinone-8 | cytosol | 2.1.1.64 | wba:UR17_C0001G0511 or ftu:FTT_1590c | -
S-Adenosyl-L-Methionine:3-(All-Trans-Octaprenyl)Benzene-1,2-Diol 2-O-Methyltransferase | 2-Octaprenyl-6-hydroxyphenol + S-Adenosyl-L-methionine <-> 2-Octaprenyl-6-methoxyphenol + S-Adenosyl-homocysteine + H+ | cytosol | 2.1.1.222 | wba:UR17_C0001G0511 or ftu:FTT_1590c | -
S-Adenosyl-L-Methionine:3-Polyprenylcatechol 1-O-Methyltransferase; | 3-Polyprenylcatechol + S-Adenosyl-L-methionine <-> 2-Polyprenyl-6-methoxyphenol + S-Adenosyl-homocysteine + H+ | cytosol | 2.1.1.-, 2.1.1.222 | wba:UR17_C0001G0511 or ftu:FTT_1590c | -
R08781 | 2-Polyprenyl-3-methyl-5-hydroxy-6-methoxy-1,4-benzoquinone + S-Adenosyl-L-methionine <-> Q + S-Adenosyl-homocysteine | cytosol | 2.1.1.114, 2.1.1.64 | wba:UR17_C0001G0511 or ftu:FTT_1590c | -
R08774 | S-Adenosyl-L-methionine + 2-Polyprenyl-6-methoxy-1,4-benzoquinone <-> 2-Polyprenyl-3-methyl-6-methoxy-1,4-benzoquinone + S-Adenosyl-homocysteine + H+ | cytosol | 2.1.1.201 | mrs:Murru_2044 or ftu:FTT_1296 | -
S-Adenosyl-L-Methione:Demethylmenaquinone Methyltransferase | 2dmmq7 + S-Adenosyl-L-methionine <-> mql7 + S-Adenosyl-homocysteine + H+ | cytosol | 2.1.1.163 | mrs:Murru_2044 or ftu:FTT_1296 | -
S-adenosyl-L-methione:demethylmenaquinol methyltransferase | Demethylmenaquinol + S-Adenosyl-L-methionine <-> Menaquinol + S-Adenosyl-homocysteine + H+ | cytosol | 2.1.1.163 | mrs:Murru_2044 or ftu:FTT_1296 | -
Nadh:Menaquinone Oxidoreductase | NADH + H+ + mql7 <-> NAD + Menaquinol | cytosol | 1.6.5.2 | dat:HRM2_16600 or esj:SJ05684_b55300 or ftn:FTN_1280 or fts:F92_03745 or ftq:RO31_0244 or meth:MBMB1_1731 or fto:X557_03670 | -
R08775 | NADPH + O2 + 2-Polyprenyl-3-methyl-6-methoxy-1,4-benzoquinone <-> 2-Polyprenyl-3-methyl-5-hydroxy-6-methoxy-1,4-benzoquinone + H2O + NADP | cytosol | 1.14.13.- | limn:HKT17_09980 or ftu:FTT_0537 | -
R08773 | O2 + 2-Polyprenyl-6-methoxyphenol <-> 2-Polyprenyl-6-methoxy-1,4-benzoquinone + H2O | cytosol | 1.14.13.- | ftu:FTT_1218c | -
rxn03397_c | 2-Octaprenyl-6-methoxy-1,4-benzoquinone + S-Adenosyl-L-methionine -> 2-Octaprenyl-3-methyl-6-methoxy-1,4-benzoquinone + S-Adenosyl-homocysteine + H+ | cytosol | 2.1.1.201 | mrs:Murru_2044 or ftu:FTT_1296 | -
rxn04674 | Demethylphylloquinone + S-Adenosyl-L-methionine -> Vitamin K1 + S-Adenosyl-homocysteine + H+ | cytosol | 2.1.1.163 | mrs:Murru_2044 or ftu:FTT_1296 | -
Tyrosine Transaminase | L-Tyrosine + 2-Oxoglutarate <-> p-hydroxyphenylpyruvate + L-Glutamate | cytosol | 2.6.1.1, 2.6.1.5, 2.6.1.57 | ftu:FTT_0884c or ftu:FTT_1165c | -
4-Hydroxybenzoyl-CoA hydrolase | 4-Hydroxybenzoyl-CoA + H2O -> 4-Hydroxybenzoate + CoA + H+ | cytosol | 3.1.2.23 | hmi:soil367_07720 | -
All-Trans-Octaprenyl-Diphosphate:4-Hydroxybenzoate 3-Octaprenyltransferase | 4-Hydroxybenzoate + Farnesylfarnesylgeraniol -> 3-Octaprenyl-4-hydroxybenzoate + PPi + H+ | cytosol | 2.5.1.-, 2.5.1.39 | ftu:FTT_0856c | -
Polyisopentenylpyrolinate:4-hydroxybenzoate nonaprenyltransferase | Polyprenyl diphosphate + 4-Hydroxybenzoate <-> 4-Hydroxy-3-polyprenylbenzoate + PPi + H+ | cytosol | 2.5.1.-, 2.5.1.39 | ftu:FTT_0856c | -
(1R,6R)-6-hydroxy-2-succinylcyclohexa-2,4-diene-1-carboxylate hydrolyase (2-succinylbenzoate-forming) | SHCHC -> Succinylbenzoate + H2O | cytosol | 4.2.1.113 | pbj:VN24_23500 | -
chorismate pyruvate-lyase (4-hydroxybenzoate-forming) | Chorismate -> Pyruvate + 4-Hydroxybenzoate | cytosol | 4.1.3.40 | ftu:FTT_0857c | -
rxn03394 | 2-Octaprenylphenol + NADPH + O2 + H+ -> 2-Octaprenyl-6-hydroxyphenol + H2O + NADP | cytosol | 1.14.13.- | ftu:FTT_1217c | -
2-polyprenylphenol,NADPH:oxygen oxidoreductase (6-hydroxylating) | 2-Polyprenylphenol + NADPH + O2 + H+ <-> H2O + NADP + 3-Polyprenylcatechol | cytosol | - | ftu:FTT_1217c | -

Subsystem: Ubiquinone and other terpenoid-quinone biosynthesis